Path2Models BMID000000141756: Lipoic acid metabolism
Organism: Corynebacterium diphtheriae (strain HC04)
4 reactions and 2 genes.
The model assigns no subsystems; reactions are grouped by the KEGG pathway of their KEGG reaction, so a group may be only a fragment of its pathway. Arrows are two-way because the pipeline did not curate directions.

reaction | equation | compartment | EC | gene rule | PMID
MNXR60506_i: protein N6-(octanoyl)lysine:sulfur sulfurtransferase | 2 5'-deoxyadenosine + 2 L-methionine zwitterion + a [lipoyl-carrier protein] N6-lipoyl-L-lysine <=> 2 S-adenosyl-L-methionine + Protein N6-(octanoyl)lysine + 2 a sulfur acceptor | intracellular | 2.8.1.8 | CDHC04_1553 | -
MNXR48828_i: octanoyl-[acp]:protein N6-octanoyltransferase | apoprotein + octanoyl-[acyl-carrier protein] <=> Protein N6-(octanoyl)lysine + holo-[acyl-carrier protein] | intracellular | 2.3.1.181 | CDHC04_1552 | -
MNXR60508_i: lipoyl-[acp]:protein N6-lipoyltransferase | holo-[acyl-carrier protein] + a [lipoyl-carrier protein] N6-lipoyl-L-lysine <=> Lipoyl-[acp] + apoprotein | intracellular | 2.3.1.181 | CDHC04_1552 | -
MNXR60507_i: octanoyl-[acp]:sulfur sulfurtransferase | 2 5'-deoxyadenosine + 2 L-methionine zwitterion + Lipoyl-[acp] <=> 2 S-adenosyl-L-methionine + 2 a sulfur acceptor + octanoyl-[acyl-carrier protein] | intracellular | 2.8.1.8 | CDHC04_1553 | -

Genes: CDHC04_1553, CDHC04_1552